# Steroid degradation - Mycobacterium sp. JLS
KEGG pathway mjl00984
Organism: Mycobacterium sp. JLS (Prokaryotes > Bacteria > Actinomycetota > Mycobacterium)
Projected from a reference pathway through KEGG orthologs, so not all of it need apply to this organism.
Class: Metabolism > Xenobiotics biodegradation and metabolism

Reactions:
* Cholesterol => Cholest-4-en-3-one. Cholesterol + Oxygen <=> Cholest-4-en-3-one + Hydrogen peroxide (R01459, EC 1.1.3.6). Catalysed by cholesterol oxidase: Mjls_1197.
* Cholest-4-en-3-one => Delta4-Dafachronic acid. Cholest-4-en-3-one + 6 Reduced ferredoxin + 6 H+ + 3 Oxygen <=> Delta4-Dafachronic acid + 6 Oxidized ferredoxin + 4 H2O (R11357, EC 1.14.15.29). Catalysed by cholest-4-en-3-one 26-monooxygenase: Mjls_4955, Mjls_5062, Mjls_2753.
* Androstenedione => Androsta-1,4-diene-3,17-dione. Androstenedione + Acceptor <=> Androsta-1,4-diene-3,17-dione + Reduced acceptor (R09884, EC 1.3.99.4). Catalysed by 3-oxosteroid 1-dehydrogenase: Mjls_5045, Mjls_0284, Mjls_3788, Mjls_0278.
* Androsta-1,4-diene-3,17-dione => 9alpha-Hydroxyandrosta-1,4-diene-3,17-dione. Androsta-1,4-diene-3,17-dione + 2 Reduced ferredoxin + 2 H+ + Oxygen <=> 9alpha-Hydroxyandrosta-1,4-diene-3,17-dione + 2 Oxidized ferredoxin + H2O (R09860, EC 1.14.15.30). Catalysed by 3-ketosteroid 9alpha-monooxygenase subunit A: Mjls_5022, Mjls_0287, Mjls_1769, Mjls_3574; 3-ketosteroid 9alpha-monooxygenase subunit B: Mjls_4115, Mjls_0310, Mjls_5095, Mjls_3725.
* 3-Hydroxy-9,10-secoandrosta-1,3,5(10)-triene-9,17-dione => 3,4-Dihydroxy-9,10-secoandrosta-1,3,5(10)-triene-9,17-dione. 3-Hydroxy-9,10-secoandrosta-1,3,5(10)-triene-9,17-dione + Reduced FMN + Oxygen <=> 3,4-Dihydroxy-9,10-secoandrosta-1,3,5(10)-triene-9,17-dione + FMN + H2O (R09819, EC 1.14.14.12). Catalysed by 3-hydroxy-9,10-secoandrosta-1,3,5(10)-triene-9,17-dione monooxygenase: Mjls_5094, Mjls_1564, Mjls_0309; 3-hydroxy-9,10-secoandrosta-1,3,5(10)-triene-9,17-dione monooxygenase reductase component: Mjls_5091.
* 3,4-Dihydroxy-9,10-secoandrosta-1,3,5(10)-triene-9,17-dione => 3-Hydroxy-5,9,17-trioxo-4,5:9,10-disecoandrosta-1(10),2-dien-4-oate. 3,4-Dihydroxy-9,10-secoandrosta-1,3,5(10)-triene-9,17-dione + Oxygen <=> 3-Hydroxy-5,9,17-trioxo-4,5:9,10-disecoandrosta-1(10),2-dien-4-oate (R04597, EC 1.13.11.25). Catalysed by 3,4-dihydroxy-9,10-secoandrosta-1,3,5(10)-triene-9,17-dione 4,5-dioxygenase: Mjls_5092, Mjls_0308.
* 3-Hydroxy-5,9,17-trioxo-4,5:9,10-disecoandrosta-1(10),2-dien-4-oate => 3-[(3aS,4S,7aS)-7a-Methyl-1,5-dioxo-octahydro-1H-inden-4-yl]propanoate. 3-Hydroxy-5,9,17-trioxo-4,5:9,10-disecoandrosta-1(10),2-dien-4-oate + H2O <=> 3-[(3aS,4S,7aS)-7a-Methyl-1,5-dioxo-octahydro-1H-inden-4-yl]propanoate + (2Z,4Z)-2-Hydroxyhexa-2,4-dienoate (R09883, EC 3.7.1.17). Catalysed by 4,5:9,10-diseco-3-hydroxy-5,9,17-trioxoandrosta-1(10),2-diene-4-oate hydrolase: Mjls_5093.
* 3-[(3aS,4S,7aS)-7a-Methyl-1,5-dioxo-octahydro-1H-inden-4-yl]propanoate => 3-[(3aS,4S,7aS)-7a-Methyl-1,5-dioxo-octahydro-1H-inden-4-yl]propanoyl-CoA. ATP + 3-[(3aS,4S,7aS)-7a-Methyl-1,5-dioxo-octahydro-1H-inden-4-yl]propanoate + CoA <=> AMP + Diphosphate + 3-[(3aS,4S,7aS)-7a-Methyl-1,5-dioxo-octahydro-1H-inden-4-yl]propanoyl-CoA (R10769, EC 6.2.1.41). Catalysed by HIP---CoA ligase: Mjls_3668, Mjls_5079.
* Cholest-4-en-3-one => (25R)-3-Oxocholest-4-en-26-oate. Cholest-4-en-3-one + 6 Reduced [2Fe-2S] ferredoxin + 3 Oxygen <=> (25R)-3-Oxocholest-4-en-26-oate + 6 Oxidized [2Fe-2S] ferredoxin + 4 H2O (R11361, EC 1.14.15.28). Catalysed by cholest-4-en-3-one 26-monooxygenase: Mjls_5013.
* Cholesterol => Cholest-4-en-3-one. Cholesterol + NAD+ <=> Cholest-4-en-3-one + NADH + H+ (R09920, EC 1.1.1.145, 5.3.3.1). Catalysed by 3beta-hydroxy-Delta5-steroid dehydrogenase / steroid Delta-isomerase: Mjls_4340.
* 5alpha-Androstane-3,17-dione => Androstenedione. 5alpha-Androstane-3,17-dione + Acceptor <=> Androstenedione + Reduced acceptor (R01834, EC 1.3.99.5). Catalysed by 3-oxo-5alpha-steroid 4-dehydrogenase: Mjls_0293, Mjls_0307.
* 5-Androstene-3,17-dione <=> Androstenedione (R09955, EC 5.3.3.1). Catalysed by steroid Delta-isomerase: Mjls_4370, Mjls_4969.
